iCN718 strain model 470.1866: Glutathione metabolism
Organism: Acinetobacter baumannii strain 470.1866
5 reactions and 8 genes.

1. Alanyl aminopeptidase (cys-gly), EC 3.4.11.1, 3.4.11.2, 3.4.11.23
   Cys Gly C5H10N2O3S + H2O => L-Cysteine + Glycine  (cytosol)
   Genes: ABAYE3540 or ABAYE1469 or ABAYE1209

2. Gamma-glutamylcysteine synthetase, EC 6.3.2.2
   ATP C10H12N5O13P3 + L-Cysteine + L-Glutamate <=> ADP C10H12N5O10P2 + Gamma-L-Glutamyl-L-cysteine + H+ + Phosphate  (cytosol)
   Genes: ABAYE0116

3. Glutathione synthetase, EC 6.3.2.3
   ATP C10H12N5O13P3 + Gamma-L-Glutamyl-L-cysteine + Glycine <=> ADP C10H12N5O10P2 + Reduced glutathione + H+ + Phosphate  (cytosol)
   Genes: ABAYE0147

4. Glutathione peridoxase, EC 1.11.1.9
   2 Reduced glutathione + Hydrogen peroxide <=> Oxidized glutathione + 2 H2O  (cytosol)
   Genes: ABAYE2184 or ABAYE3713

5. Glutathione hydralase (periplasmic), EC 3.4.19, 3.4.19.13
   Reduced glutathione + H2O => Cys Gly C5H10N2O3S + L-Glutamate  (cytosol)
   Genes: ABAYE2905

Genes: ABAYE3540, ABAYE1469, ABAYE1209, ABAYE2184, ABAYE3713, ABAYE2905, ABAYE0116, ABAYE0147